ecoli_k12-draft (kshitijtandon/fisabio-gapseq-workshop), a genome-scale metabolic model of an organism or community that the file does not name: subsystems with one or two reactions (part 1 of 4)

- H+ + Pyruvate + TPP => CO2 + 2-Hydroxyethyl-ThPP in the cytosol. pyruvate:thiamin diphosphate acetaldehydetransferase (decarboxylating) (EC 1.2.4.1), encoded by NP_414620.1 and NP_414656.1 and (NP_415040.1 or NP_415392.1 or NP_418127.1 or YP_025294.2).
Subsystem: pyruvate fermentation to acetoin III

- 4 H+ + O2 + 4 Fe2+ => 2 H2O + 4 fe3 in the cytosol. Fe(II):oxygen oxidoreductase (EC 1.16.3.1), encoded by NP_417795.1.
Subsystem: BACTERIOFERRITIN-PWY

- 4 H+ + O2 + 4 Cytochrome c2+ => 2 H2O + 4 Cytochrome c3+ in the cytosol. Ferrocytochrome-c:oxygen oxidoreductase (EC 1.9.3.1), encoded by NP_414965.1.
Subsystem: arsenite oxidation I (respiratory)

- 4 H+ + O2 + 4 Cytochrome c2+ => 2 H2O + 4 Cytochrome c3+ in the cytosol. Ferrocytochrome-c:oxygen oxidoreductase (EC 1.9.3.1), encoded by NP_414965.1.
Subsystem: arsenite to oxygen electron transfer (via azurin)

- 4 H+ + O2 + 4 Cytochrome c2+ => 2 H2O + 4 Cytochrome c3+ in the cytosol. Ferrocytochrome-c:oxygen oxidoreductase (EC 1.9.3.1), encoded by NP_414965.1.
- H+ + NADP + 2 Reducedferredoxin => NADPH + 2 Oxidizedferredoxin in the cytosol. Ferredoxin:NADP+ oxidoreductase (EC 1.18.1.2, 1.6.7.1), encoded by NP_418359.1.
Subsystem: NADPH to cytochrome c oxidase via plastocyanin

- H2O + 4 Porphobilinogen => 4 NH3 + Hydroxymethylbilane in the cytosol. porphobilinogen:(4-[2-carboxyethyl]-3-[carboxymethyl]pyrrol-2-yl)methyltransferase (hydrolysing) (EC 2.5.1.61, 4.3.1.8), encoded by YP_026260.1.
Subsystem: dipyrromethane cofactor biosynthesis

- H2O + ATP => Phosphate + H+ + ADP in the cytosol. ATP phosphohydrolase (protein-secreting) (EC 7.1.2.2, 3.6.3.14), encoded by (NP_414796.2 or NP_415376.4 or NP_415644.1 or NP_416917.1) and (NP_414864.1 or NP_415047.1 or NP_415120.1 or NP_415185.1 or NP_415315.4 or NP_415330.1 or NP_415341.1 or NP_415350.2 or NP_415385.1 or NP_415469.1 or NP_415763.1 or NP_415806.1 or NP_415807.1 or NP_415958.1 or NP_416000.1 or NP_416001.1 or NP_416030.1 or NP_416197.1 or NP_416413.1 or NP_416427.1 or NP_416451.1 or NP_416654.1 or NP_416685.1 or NP_416809.1 or NP_416986.4 or NP_417042.1 or NP_417211.1 or NP_417593.4 or NP_417737.1 or NP_417811.1 or NP_417907.2 or NP_417911.4 or NP_417912.1 or NP_417997.1 or NP_417998.1 or NP_418024.1 or NP_418205.1 or NP_418304.1 or NP_418432.1 or NP_418459.1 or NP_418511.1 or NP_418530.1 or NP_418707.1 or NP_418808.1 or YP_025300.1 or YP_026225.1 or YP_026286.1) and (NP_414982.1 or NP_414983.1 or NP_415434.1 or NP_418190.1 or NP_418194.1) and NP_415284.1 and (NP_415286.1 or NP_418181.1) and NP_415406.1 and NP_415407.1 and NP_418187.1 and NP_418188.1 and NP_418189.1 and NP_418191.1.
- H2O [cytosol] + ATP [cytosol] + kdo2-lipid a [cytosol] => Phosphate [cytosol] + H+ [cytosol] + ADP [cytosol] + kdo2-lipid a [extracellular space]. ATP phosphohydrolase (lipopolysaccharide-exporting) (EC 7.5.2.5, 3.6.3.39), encoded by NP_414982.1 or NP_414983.1 or NP_415434.1.
Subsystem: PWY2B4Q-9

- H2O + ATP => Phosphate + H+ + ADP in the cytosol. ATP phosphohydrolase (protein-secreting) (EC 7.1.2.2, 3.6.3.14), encoded by (NP_414796.2 or NP_415376.4 or NP_415644.1 or NP_416917.1) and (NP_414864.1 or NP_415047.1 or NP_415120.1 or NP_415185.1 or NP_415315.4 or NP_415330.1 or NP_415341.1 or NP_415350.2 or NP_415385.1 or NP_415469.1 or NP_415763.1 or NP_415806.1 or NP_415807.1 or NP_415958.1 or NP_416000.1 or NP_416001.1 or NP_416030.1 or NP_416197.1 or NP_416413.1 or NP_416427.1 or NP_416451.1 or NP_416654.1 or NP_416685.1 or NP_416809.1 or NP_416986.4 or NP_417042.1 or NP_417211.1 or NP_417593.4 or NP_417737.1 or NP_417811.1 or NP_417907.2 or NP_417911.4 or NP_417912.1 or NP_417997.1 or NP_417998.1 or NP_418024.1 or NP_418205.1 or NP_418304.1 or NP_418432.1 or NP_418459.1 or NP_418511.1 or NP_418530.1 or NP_418707.1 or NP_418808.1 or YP_025300.1 or YP_026225.1 or YP_026286.1) and (NP_414982.1 or NP_414983.1 or NP_415434.1 or NP_418190.1 or NP_418194.1) and NP_415284.1 and (NP_415286.1 or NP_418181.1) and NP_415406.1 and NP_415407.1 and NP_418187.1 and NP_418188.1 and NP_418189.1 and NP_418191.1.
- H2O [cytosol] + ATP [cytosol] + fe3 [extracellular space] => Phosphate [cytosol] + H+ [cytosol] + fe3 [cytosol] + ADP [cytosol]. ATP phosphohydrolase (ferric-ion-transporting) (EC 3.6.3.30, 7.2.2.e), encoded by ((NP_414796.2 or NP_415376.4 or NP_415644.1 or NP_416917.1) and (NP_415120.1 or NP_415185.1 or NP_415286.1 or NP_415330.1 or NP_415341.1 or NP_415350.2 or NP_415469.1 or NP_415958.1 or NP_416030.1 or NP_416413.1 or NP_416427.1 or NP_416654.1 or NP_416685.1 or NP_416809.1 or NP_417042.1 or NP_417737.1 or NP_417811.1 or NP_417907.2 or NP_417911.4 or NP_418024.1 or NP_418205.1 or NP_418459.1 or NP_418511.1 or NP_418707.1 or NP_418808.1 or YP_026286.1)) or NP_414695.1 or NP_415017.1 or NP_415024.4 or NP_415251.1 or NP_416146.1 or NP_416371.4 or NP_416787.1 or NP_417201.1 or NP_417209.1 or NP_418529.1 or NP_418578.1 or NP_418709.1.
Subsystem: arsenate detoxification III (mycothiol)

- H2O + ATP => Phosphate + H+ + ADP in the cytosol. ATP phosphohydrolase (protein-secreting) (EC 7.1.2.2, 3.6.3.14), encoded by (NP_414796.2 or NP_415376.4 or NP_415644.1 or NP_416917.1) and (NP_414864.1 or NP_415047.1 or NP_415120.1 or NP_415185.1 or NP_415315.4 or NP_415330.1 or NP_415341.1 or NP_415350.2 or NP_415385.1 or NP_415469.1 or NP_415763.1 or NP_415806.1 or NP_415807.1 or NP_415958.1 or NP_416000.1 or NP_416001.1 or NP_416030.1 or NP_416197.1 or NP_416413.1 or NP_416427.1 or NP_416451.1 or NP_416654.1 or NP_416685.1 or NP_416809.1 or NP_416986.4 or NP_417042.1 or NP_417211.1 or NP_417593.4 or NP_417737.1 or NP_417811.1 or NP_417907.2 or NP_417911.4 or NP_417912.1 or NP_417997.1 or NP_417998.1 or NP_418024.1 or NP_418205.1 or NP_418304.1 or NP_418432.1 or NP_418459.1 or NP_418511.1 or NP_418530.1 or NP_418707.1 or NP_418808.1 or YP_025300.1 or YP_026225.1 or YP_026286.1) and (NP_414982.1 or NP_414983.1 or NP_415434.1 or NP_418190.1 or NP_418194.1) and NP_415284.1 and (NP_415286.1 or NP_418181.1) and NP_415406.1 and NP_415407.1 and NP_418187.1 and NP_418188.1 and NP_418189.1 and NP_418191.1.
- H2O [cytosol] + ATP [cytosol] + Puromycin [cytosol] => Phosphate [cytosol] + H+ [cytosol] + ADP [cytosol] + Puromycin [extracellular space]. xenobiotic-transporting ATPase (EC 7.6.2.2, 3.6.3.44), encoded by (NP_414982.1 or NP_414983.1 or NP_415434.1) and NP_415406.1 and NP_415407.1.
Subsystem: oleandomycin activation/inactivation

- H2O + ATP => Phosphate + H+ + ADP in the cytosol. ATP phosphohydrolase (protein-secreting) (EC 7.1.2.2, 3.6.3.14), encoded by (NP_414796.2 or NP_415376.4 or NP_415644.1 or NP_416917.1) and (NP_414864.1 or NP_415047.1 or NP_415120.1 or NP_415185.1 or NP_415315.4 or NP_415330.1 or NP_415341.1 or NP_415350.2 or NP_415385.1 or NP_415469.1 or NP_415763.1 or NP_415806.1 or NP_415807.1 or NP_415958.1 or NP_416000.1 or NP_416001.1 or NP_416030.1 or NP_416197.1 or NP_416413.1 or NP_416427.1 or NP_416451.1 or NP_416654.1 or NP_416685.1 or NP_416809.1 or NP_416986.4 or NP_417042.1 or NP_417211.1 or NP_417593.4 or NP_417737.1 or NP_417811.1 or NP_417907.2 or NP_417911.4 or NP_417912.1 or NP_417997.1 or NP_417998.1 or NP_418024.1 or NP_418205.1 or NP_418304.1 or NP_418432.1 or NP_418459.1 or NP_418511.1 or NP_418530.1 or NP_418707.1 or NP_418808.1 or YP_025300.1 or YP_026225.1 or YP_026286.1) and (NP_414982.1 or NP_414983.1 or NP_415434.1 or NP_418190.1 or NP_418194.1) and NP_415284.1 and (NP_415286.1 or NP_418181.1) and NP_415406.1 and NP_415407.1 and NP_418187.1 and NP_418188.1 and NP_418189.1 and NP_418191.1.
- H2O [cytosol] + ATP [cytosol] + fe3 [extracellular space] => Phosphate [cytosol] + H+ [cytosol] + fe3 [cytosol] + ADP [cytosol]. ATP phosphohydrolase (ferric-ion-transporting) (EC 3.6.3.30, 7.2.2.e), encoded by ((NP_414796.2 or NP_415376.4 or NP_415644.1 or NP_416917.1) and (NP_415120.1 or NP_415185.1 or NP_415286.1 or NP_415330.1 or NP_415341.1 or NP_415350.2 or NP_415469.1 or NP_415958.1 or NP_416030.1 or NP_416413.1 or NP_416427.1 or NP_416654.1 or NP_416685.1 or NP_416809.1 or NP_417042.1 or NP_417737.1 or NP_417811.1 or NP_417907.2 or NP_417911.4 or NP_418024.1 or NP_418205.1 or NP_418459.1 or NP_418511.1 or NP_418707.1 or NP_418808.1 or YP_026286.1)) or NP_414695.1 or NP_415017.1 or NP_415024.4 or NP_415251.1 or NP_416146.1 or NP_416371.4 or NP_416787.1 or NP_417201.1 or NP_417209.1 or NP_418529.1 or NP_418578.1 or NP_418709.1.
Subsystem: arsenate detoxification II

- H2O + ATP => Phosphate + H+ + ADP in the cytosol. ATP phosphohydrolase (protein-secreting) (EC 7.1.2.2, 3.6.3.14), encoded by (NP_414796.2 or NP_415376.4 or NP_415644.1 or NP_416917.1) and (NP_414864.1 or NP_415047.1 or NP_415120.1 or NP_415185.1 or NP_415315.4 or NP_415330.1 or NP_415341.1 or NP_415350.2 or NP_415385.1 or NP_415469.1 or NP_415763.1 or NP_415806.1 or NP_415807.1 or NP_415958.1 or NP_416000.1 or NP_416001.1 or NP_416030.1 or NP_416197.1 or NP_416413.1 or NP_416427.1 or NP_416451.1 or NP_416654.1 or NP_416685.1 or NP_416809.1 or NP_416986.4 or NP_417042.1 or NP_417211.1 or NP_417593.4 or NP_417737.1 or NP_417811.1 or NP_417907.2 or NP_417911.4 or NP_417912.1 or NP_417997.1 or NP_417998.1 or NP_418024.1 or NP_418205.1 or NP_418304.1 or NP_418432.1 or NP_418459.1 or NP_418511.1 or NP_418530.1 or NP_418707.1 or NP_418808.1 or YP_025300.1 or YP_026225.1 or YP_026286.1) and (NP_414982.1 or NP_414983.1 or NP_415434.1 or NP_418190.1 or NP_418194.1) and NP_415284.1 and (NP_415286.1 or NP_418181.1) and NP_415406.1 and NP_415407.1 and NP_418187.1 and NP_418188.1 and NP_418189.1 and NP_418191.1.
- H2O [cytosol] + ATP [cytosol] + fe3 [extracellular space] => Phosphate [cytosol] + H+ [cytosol] + fe3 [cytosol] + ADP [cytosol]. ATP phosphohydrolase (ferric-ion-transporting) (EC 3.6.3.30, 7.2.2.e), encoded by ((NP_414796.2 or NP_415376.4 or NP_415644.1 or NP_416917.1) and (NP_415120.1 or NP_415185.1 or NP_415286.1 or NP_415330.1 or NP_415341.1 or NP_415350.2 or NP_415469.1 or NP_415958.1 or NP_416030.1 or NP_416413.1 or NP_416427.1 or NP_416654.1 or NP_416685.1 or NP_416809.1 or NP_417042.1 or NP_417737.1 or NP_417811.1 or NP_417907.2 or NP_417911.4 or NP_418024.1 or NP_418205.1 or NP_418459.1 or NP_418511.1 or NP_418707.1 or NP_418808.1 or YP_026286.1)) or NP_414695.1 or NP_415017.1 or NP_415024.4 or NP_415251.1 or NP_416146.1 or NP_416371.4 or NP_416787.1 or NP_417201.1 or NP_417209.1 or NP_418529.1 or NP_418578.1 or NP_418709.1.
Subsystem: roxarsone degradation I

- H2O + ATP => Phosphate + H+ + ADP in the cytosol. ATP phosphohydrolase (protein-secreting) (EC 7.1.2.2, 3.6.3.14), encoded by (NP_414796.2 or NP_415376.4 or NP_415644.1 or NP_416917.1) and (NP_414864.1 or NP_415047.1 or NP_415120.1 or NP_415185.1 or NP_415315.4 or NP_415330.1 or NP_415341.1 or NP_415350.2 or NP_415385.1 or NP_415469.1 or NP_415763.1 or NP_415806.1 or NP_415807.1 or NP_415958.1 or NP_416000.1 or NP_416001.1 or NP_416030.1 or NP_416197.1 or NP_416413.1 or NP_416427.1 or NP_416451.1 or NP_416654.1 or NP_416685.1 or NP_416809.1 or NP_416986.4 or NP_417042.1 or NP_417211.1 or NP_417593.4 or NP_417737.1 or NP_417811.1 or NP_417907.2 or NP_417911.4 or NP_417912.1 or NP_417997.1 or NP_417998.1 or NP_418024.1 or NP_418205.1 or NP_418304.1 or NP_418432.1 or NP_418459.1 or NP_418511.1 or NP_418530.1 or NP_418707.1 or NP_418808.1 or YP_025300.1 or YP_026225.1 or YP_026286.1) and (NP_414982.1 or NP_414983.1 or NP_415434.1 or NP_418190.1 or NP_418194.1) and NP_415284.1 and (NP_415286.1 or NP_418181.1) and NP_415406.1 and NP_415407.1 and NP_418187.1 and NP_418188.1 and NP_418189.1 and NP_418191.1.
- H2O [cytosol] + ATP [cytosol] + kdo2-lipid a [cytosol] => Phosphate [cytosol] + H+ [cytosol] + ADP [cytosol] + kdo2-lipid a [extracellular space]. ATP phosphohydrolase (lipopolysaccharide-exporting) (EC 7.5.2.5, 3.6.3.39), encoded by NP_414982.1 or NP_414983.1 or NP_415434.1.
Subsystem: PWY-8421

- H2O + ATP => Phosphate + H+ + ADP in the cytosol. ATP phosphohydrolase (protein-secreting) (EC 7.1.2.2, 3.6.3.14), encoded by (NP_414796.2 or NP_415376.4 or NP_415644.1 or NP_416917.1) and (NP_414864.1 or NP_415047.1 or NP_415120.1 or NP_415185.1 or NP_415315.4 or NP_415330.1 or NP_415341.1 or NP_415350.2 or NP_415385.1 or NP_415469.1 or NP_415763.1 or NP_415806.1 or NP_415807.1 or NP_415958.1 or NP_416000.1 or NP_416001.1 or NP_416030.1 or NP_416197.1 or NP_416413.1 or NP_416427.1 or NP_416451.1 or NP_416654.1 or NP_416685.1 or NP_416809.1 or NP_416986.4 or NP_417042.1 or NP_417211.1 or NP_417593.4 or NP_417737.1 or NP_417811.1 or NP_417907.2 or NP_417911.4 or NP_417912.1 or NP_417997.1 or NP_417998.1 or NP_418024.1 or NP_418205.1 or NP_418304.1 or NP_418432.1 or NP_418459.1 or NP_418511.1 or NP_418530.1 or NP_418707.1 or NP_418808.1 or YP_025300.1 or YP_026225.1 or YP_026286.1) and (NP_414982.1 or NP_414983.1 or NP_415434.1 or NP_418190.1 or NP_418194.1) and NP_415284.1 and (NP_415286.1 or NP_418181.1) and NP_415406.1 and NP_415407.1 and NP_418187.1 and NP_418188.1 and NP_418189.1 and NP_418191.1.
- H2O [cytosol] + ATP [cytosol] + kdo2-lipid a [cytosol] => Phosphate [cytosol] + H+ [cytosol] + ADP [cytosol] + kdo2-lipid a [extracellular space]. ATP phosphohydrolase (lipopolysaccharide-exporting) (EC 7.5.2.5, 3.6.3.39), encoded by NP_414982.1 or NP_414983.1 or NP_415434.1.
Subsystem: PWY-8422

- H2O + ATP => Phosphate + H+ + ADP in the cytosol. ATP phosphohydrolase (protein-secreting) (EC 7.1.2.2, 3.6.3.14), encoded by (NP_414796.2 or NP_415376.4 or NP_415644.1 or NP_416917.1) and (NP_414864.1 or NP_415047.1 or NP_415120.1 or NP_415185.1 or NP_415315.4 or NP_415330.1 or NP_415341.1 or NP_415350.2 or NP_415385.1 or NP_415469.1 or NP_415763.1 or NP_415806.1 or NP_415807.1 or NP_415958.1 or NP_416000.1 or NP_416001.1 or NP_416030.1 or NP_416197.1 or NP_416413.1 or NP_416427.1 or NP_416451.1 or NP_416654.1 or NP_416685.1 or NP_416809.1 or NP_416986.4 or NP_417042.1 or NP_417211.1 or NP_417593.4 or NP_417737.1 or NP_417811.1 or NP_417907.2 or NP_417911.4 or NP_417912.1 or NP_417997.1 or NP_417998.1 or NP_418024.1 or NP_418205.1 or NP_418304.1 or NP_418432.1 or NP_418459.1 or NP_418511.1 or NP_418530.1 or NP_418707.1 or NP_418808.1 or YP_025300.1 or YP_026225.1 or YP_026286.1) and (NP_414982.1 or NP_414983.1 or NP_415434.1 or NP_418190.1 or NP_418194.1) and NP_415284.1 and (NP_415286.1 or NP_418181.1) and NP_415406.1 and NP_415407.1 and NP_418187.1 and NP_418188.1 and NP_418189.1 and NP_418191.1.
- H2O [cytosol] + ATP [cytosol] + kdo2-lipid a [cytosol] => Phosphate [cytosol] + H+ [cytosol] + ADP [cytosol] + kdo2-lipid a [extracellular space]. ATP phosphohydrolase (lipopolysaccharide-exporting) (EC 7.5.2.5, 3.6.3.39), encoded by NP_414982.1 or NP_414983.1 or NP_415434.1.
Subsystem: PWY-8423

- H2O + ATP => Phosphate + H+ + ADP in the cytosol. ATP phosphohydrolase (protein-secreting) (EC 7.1.2.2, 3.6.3.14), encoded by (NP_414796.2 or NP_415376.4 or NP_415644.1 or NP_416917.1) and (NP_414864.1 or NP_415047.1 or NP_415120.1 or NP_415185.1 or NP_415315.4 or NP_415330.1 or NP_415341.1 or NP_415350.2 or NP_415385.1 or NP_415469.1 or NP_415763.1 or NP_415806.1 or NP_415807.1 or NP_415958.1 or NP_416000.1 or NP_416001.1 or NP_416030.1 or NP_416197.1 or NP_416413.1 or NP_416427.1 or NP_416451.1 or NP_416654.1 or NP_416685.1 or NP_416809.1 or NP_416986.4 or NP_417042.1 or NP_417211.1 or NP_417593.4 or NP_417737.1 or NP_417811.1 or NP_417907.2 or NP_417911.4 or NP_417912.1 or NP_417997.1 or NP_417998.1 or NP_418024.1 or NP_418205.1 or NP_418304.1 or NP_418432.1 or NP_418459.1 or NP_418511.1 or NP_418530.1 or NP_418707.1 or NP_418808.1 or YP_025300.1 or YP_026225.1 or YP_026286.1) and (NP_414982.1 or NP_414983.1 or NP_415434.1 or NP_418190.1 or NP_418194.1) and NP_415284.1 and (NP_415286.1 or NP_418181.1) and NP_415406.1 and NP_415407.1 and NP_418187.1 and NP_418188.1 and NP_418189.1 and NP_418191.1.
- H2O [cytosol] + ATP [cytosol] + Phosphate [extracellular space] => 2 Phosphate [cytosol] + H+ [cytosol] + ADP [cytosol]. phosphate-transporting ATPase (EC 3.6.3.27, 3.A.1.7.-, 7.3.2.1), encoded by ((NP_414669.1 or NP_414982.1 or NP_414983.1 or NP_415185.1 or NP_415330.1 or NP_415350.2 or NP_415385.1 or NP_415763.1 or NP_415806.1 or NP_416000.1 or NP_416197.1 or NP_416427.1 or NP_416685.1 or NP_416809.1 or NP_417737.1 or NP_417911.4 or NP_417912.1 or NP_417997.1 or NP_417998.1 or NP_418530.1 or YP_025300.1) and (NP_415406.1 or NP_415434.1) and NP_415407.1 and NP_418181.1) or NP_414796.2 or NP_416293.1 or NP_417907.2 or NP_417910.1 or NP_418184.1.
Subsystem: PI-ABC-TRANS

- H2O + ATP => Phosphate + H+ + ADP in the cytosol. ATP phosphohydrolase (protein-secreting) (EC 7.1.2.2, 3.6.3.14), encoded by (NP_414796.2 or NP_415376.4 or NP_415644.1 or NP_416917.1) and (NP_414864.1 or NP_415047.1 or NP_415120.1 or NP_415185.1 or NP_415315.4 or NP_415330.1 or NP_415341.1 or NP_415350.2 or NP_415385.1 or NP_415469.1 or NP_415763.1 or NP_415806.1 or NP_415807.1 or NP_415958.1 or NP_416000.1 or NP_416001.1 or NP_416030.1 or NP_416197.1 or NP_416413.1 or NP_416427.1 or NP_416451.1 or NP_416654.1 or NP_416685.1 or NP_416809.1 or NP_416986.4 or NP_417042.1 or NP_417211.1 or NP_417593.4 or NP_417737.1 or NP_417811.1 or NP_417907.2 or NP_417911.4 or NP_417912.1 or NP_417997.1 or NP_417998.1 or NP_418024.1 or NP_418205.1 or NP_418304.1 or NP_418432.1 or NP_418459.1 or NP_418511.1 or NP_418530.1 or NP_418707.1 or NP_418808.1 or YP_025300.1 or YP_026225.1 or YP_026286.1) and (NP_414982.1 or NP_414983.1 or NP_415434.1 or NP_418190.1 or NP_418194.1) and NP_415284.1 and (NP_415286.1 or NP_418181.1) and NP_415406.1 and NP_415407.1 and NP_418187.1 and NP_418188.1 and NP_418189.1 and NP_418191.1.
Subsystem: NA-F0F1ATPSYN

- H+ + NADPH + 2-Oxoglutarate + L-Glutamine => NADP + 2 L-Glutamate in the cytosol. L-Glutamate:NADP+ oxidoreductase (transaminating) (EC 1.4.1.13, 2.6.1.53), encoded by (NP_416963.1 or NP_417363.2 or NP_417680.1) and NP_417679.2.
Subsystem: L-glutamine degradation II

- H+ + H2CO3 <=> H2O + CO2 in the cytosol. carbonate hydro-lyase (carbon-dioxide-forming) (EC 4.2.1.1), encoded by (NP_414668.1 or NP_414873.1) and NP_416779.2 and NP_416780.1 and NP_416785.1 and NP_416789.2.
- H2O + CO2 + Phosphoenolpyruvate => Phosphate + H+ + Oxaloacetate in the cytosol. phosphate:oxaloacetate carboxy-lyase (adding phosphate;phosphoenolpyruvate-forming) (EC 4.1.1.31), encoded by NP_418391.1.
Subsystem: CO2 fixation into oxaloacetate (anaplerotic)

- ATP + Nicotinamide ribonucleotide <=> PPi + NAD in the cytosol. ATP:nicotinamide-nucleotide adenylyltransferase (EC 2.7.7.1), encoded by NP_415172.1 or NP_418807.4.
- ATP + Nicotinate ribonucleotide <=> PPi + Deamido-NAD in the cytosol. ATP:nicotinamide-nucleotide adenylyltransferase (EC 2.7.7.1), encoded by NP_415172.1 or NP_418807.4.
Subsystem: NAD biosynthesis III (from nicotinamide)

- H2O + CO2 + NH3 + 2 ATP => Phosphate + 3 H+ + 2 ADP + Carbamoylphosphate in the cytosol. Carbon-dioxide:ammonia ligase (ADP-forming,carbamate-phosphorylating) (EC 6.3.4.16, 2.7.2.5), encoded by NP_414574.1.
Subsystem: guadinomine B biosynthesis

- Riboflavin + ATP => H+ + ADP + FMN in the cytosol. ATP:riboflavin 5'-phosphotransferase (EC 2.7.1.26), encoded by NP_414566.1.
- ATP + FMN <=> PPi + FAD in the cytosol. ATP:FMN adenylyltransferase (EC 2.7.7.2), encoded by NP_414566.1.
Subsystem: flavin biosynthesis IV (mammalian)

- H2O + ATP + L-Methionine => PPi + Phosphate + H+ + S-Adenosyl-L-methionine in the cytosol. ATP:L-methionine S-adenosyltransferase (EC 2.5.1.6, 2.4.2.13), encoded by NP_417417.1.
- H2O + ATP + Selenomethionine => PPi + Phosphate + H+ + Se-Adenosylselenomethionine in the cytosol. ATP:L-selenomethione S-adenosyltransferase (EC 2.5.1.6, 2.4.2.13), encoded by NP_417417.1.
Subsystem: L-methionine degradation I (to L-homocysteine)

- H2O + ATP + L-Methionine => PPi + Phosphate + H+ + S-Adenosyl-L-methionine in the cytosol. ATP:L-methionine S-adenosyltransferase (EC 2.5.1.6, 2.4.2.13), encoded by NP_417417.1.
- H2O + ATP + Selenomethionine => PPi + Phosphate + H+ + Se-Adenosylselenomethionine in the cytosol. ATP:L-selenomethione S-adenosyltransferase (EC 2.5.1.6, 2.4.2.13), encoded by NP_417417.1.
Subsystem: S-adenosyl-L-methionine biosynthesis

- H+ + S-Adenosyl-L-methionine => CO2 + S-Adenosylmethioninamine in the cytosol. S-adenosyl-L-methionine carboxy-lyase [(5-deoxy-5-adenosyl)(3-aminopropyl)methylsulfonium-forming] (EC 4.1.1.50), encoded by NP_414662.1.
- S-Adenosylmethioninamine + Spermidine <=> H+ + 5-Methylthioadenosine + Spermine in the cytosol. S-adenosylmethioninamine:spermidine 3-aminopropyltransferase (EC 2.5.1.22), encoded by NP_414663.1.
Subsystem: spermine biosynthesis

- H+ + S-Adenosyl-L-methionine => CO2 + S-Adenosylmethioninamine in the cytosol. S-adenosyl-L-methionine carboxy-lyase [(5-deoxy-5-adenosyl)(3-aminopropyl)methylsulfonium-forming] (EC 4.1.1.50), encoded by NP_414662.1.
- H+ + L-Lysine => CO2 + Cadaverine in the cytosol. L-lysine carboxy-lyase (cadaverine-forming) (EC 4.1.1.18), encoded by NP_414728.1 or NP_415220.1 or NP_417440.4 or NP_418541.2 or NP_418555.1.
Subsystem: aminopropylcadaverine biosynthesis

- H+ + S-Adenosyl-L-methionine => CO2 + S-Adenosylmethioninamine in the cytosol. S-adenosyl-L-methionine carboxy-lyase [(5-deoxy-5-adenosyl)(3-aminopropyl)methylsulfonium-forming] (EC 4.1.1.50), encoded by NP_414662.1.
- H+ + L-Arginine => CO2 + Agmatine in the cytosol. L-arginine carboxy-lyase (agmatine-forming) (EC 4.1.1.19), encoded by NP_414728.1 or NP_415220.1 or NP_417413.1 or NP_417440.4 or NP_418541.2 or NP_418555.1.
Subsystem: spermidine biosynthesis III

- H2O + AMP => ribose-5-phosphate + Adenine in the cytosol. AMP phosphoribohydrolase (EC 3.2.2.4), encoded by NP_416489.1.
- H2O + AMP => Adenine + alpha-D-Ribose 5-phosphate in the cytosol. AMP phosphoribohydrolase (EC 3.2.2.4), encoded by NP_416489.1.
Subsystem: adenosine nucleotides degradation III

- ATP + Adenosine => H+ + ADP + AMP in the cytosol. ATP:adenosine 5'-phosphotransferase (EC 2.7.1.74), no gene assigned.
Subsystem: adenine and adenosine salvage VI

- H2O + NAD + 2-Oxopropanal => 2 H+ + Pyruvate + NADH in the cytosol. Pyruvaldehyde:NAD+ oxidoreductase (EC 1.2.1.22), encoded by NP_414846.1 or NP_415816.1 or NP_415903.4 or NP_415933.1 or NP_415961.1 or NP_416042.2 or NP_417147.1 or NP_418045.4.
- H2O + NAD + L-Lactaldehyde => 2 H+ + NADH + L-Lactate in the cytosol. (S)-lactaldehyde:NAD+ oxidoreductase (EC 1.2.1.21), encoded by NP_414846.1 or NP_415816.1 or NP_415903.4 or NP_415933.1 or NP_415961.1 or NP_416042.2 or NP_417147.1 or NP_418045.4.
Subsystem: L-lactaldehyde degradation (aerobic)

- H2O + NAD + 2-Oxopropanal => 2 H+ + Pyruvate + NADH in the cytosol. Pyruvaldehyde:NAD+ oxidoreductase (EC 1.2.1.22), encoded by NP_414846.1 or NP_415816.1 or NP_415903.4 or NP_415933.1 or NP_415961.1 or NP_416042.2 or NP_417147.1 or NP_418045.4.
Subsystem: methylglyoxal degradation VII

- NAD + L-Malate => CO2 + Pyruvate + NADH in the cytosol. (S)-malate:NAD+ oxidoreductase (decarboxylating) (EC 1.1.1.38), encoded by NP_415996.2.
- H+ + Oxaloacetate => CO2 + Pyruvate in the cytosol. oxaloacetate carboxy-lyase (pyruvate-forming) (EC 1.1.1.38), encoded by NP_416364.1 or NP_415996.2 or NP_416958.1.
Subsystem: L-malate degradation II

- NAD + D-Malate => CO2 + Pyruvate + NADH in the cytosol. (R)-Malate:NAD+ oxidoreductase (decarboxylating) (EC 1.1.1.83), encoded by NP_416314.1.
Subsystem: D-malate degradation

- NAD + D-Malate => CO2 + Pyruvate + NADH in the cytosol. (R)-Malate:NAD+ oxidoreductase (decarboxylating) (EC 1.1.1.83), encoded by NP_416314.1.
- D-Malate <=> H2O + Maleate in the cytosol. (R)-Malate hydro-lyase (EC 4.2.1.31), encoded by NP_414613.1.
Subsystem: gentisate degradation II

- H+ + Oxaloacetate => CO2 + Pyruvate in the cytosol. oxaloacetate carboxy-lyase (pyruvate-forming) (EC 1.1.1.38), encoded by NP_416364.1 or NP_415996.2 or NP_416958.1.
- (2R)-2-hydroxy-4-oxopentanedioate <=> Pyruvate + Glyoxalate in the cytosol. D-4-Hydroxy-2-oxoglutarate glyoxylate-lyase (EC 4.1.2.55, 4.1.2.14), encoded by NP_416364.1.
Subsystem: methylgallate degradation

- D-Serine => Pyruvate + NH3 in the cytosol. D-serine ammonia-lyase (EC 4.3.1.18, 4.2.1.14), encoded by NP_416867.1.
Subsystem: D-serine degradation

- NAD + CoA + Acetaldehyde <=> H+ + NADH + Acetyl-CoA in the cytosol. acetaldehyde:NAD+ oxidoreductase (CoA-acetylating) (EC 1.2.1.10), encoded by NP_414885.1 or NP_416950.1.
- NAD + CoA + Butanal <=> H+ + NADH + Butyryl-CoA in the cytosol. butanal:NAD+ oxidoreductase (CoA-acylating) (EC 1.2.1.57), encoded by NP_414885.1 or NP_415757.1 or NP_416950.1.
Subsystem: 2-aminoethylphosphonate degradation I

- NAD + CoA + Acetaldehyde <=> H+ + NADH + Acetyl-CoA in the cytosol. acetaldehyde:NAD+ oxidoreductase (CoA-acetylating) (EC 1.2.1.10), encoded by NP_414885.1 or NP_416950.1.
- NAD + CoA + Butanal <=> H+ + NADH + Butyryl-CoA in the cytosol. butanal:NAD+ oxidoreductase (CoA-acylating) (EC 1.2.1.57), encoded by NP_414885.1 or NP_415757.1 or NP_416950.1.
Subsystem: triethylamine degradation

- NAD + CoA + Acetaldehyde <=> H+ + NADH + Acetyl-CoA in the cytosol. acetaldehyde:NAD+ oxidoreductase (CoA-acetylating) (EC 1.2.1.10), encoded by NP_414885.1 or NP_416950.1.
- NAD + CoA + Butanal <=> H+ + NADH + Butyryl-CoA in the cytosol. butanal:NAD+ oxidoreductase (CoA-acylating) (EC 1.2.1.57), encoded by NP_414885.1 or NP_415757.1 or NP_416950.1.
Subsystem: sulfoacetaldehyde degradation IV

- ATP + CoA + Acetate <=> Phosphate + ADP + Acetyl-CoA in the cytosol. Acetate:CoA ligase (ADP-forming) (EC 6.2.1.13), encoded by NP_417079.1.
- ATP + CoA + Propionate <=> Phosphate + ADP + Propionyl-CoA in the cytosol. Propanoate:CoA ligase (ADP-forming) (EC 6.2.1.13), encoded by NP_417079.1.
Subsystem: acetate and ATP formation from acetyl-CoA II

- Phosphate + Acetyl-CoA <=> CoA + Acetylphosphate in the cytosol. acetyl-CoA:phosphate acetyltransferase (EC 2.3.1.8), encoded by NP_416800.1 or NP_416953.1.
- ATP + Acetate <=> ADP + Acetylphosphate in the cytosol. ATP:acetate phosphotransferase (EC 2.7.2.15, 2.7.2.1), encoded by NP_416799.1 or NP_416956.1 or NP_417585.2.
Subsystem: acetate and ATP formation from acetyl-CoA I

- Phosphate + Acetyl-CoA <=> CoA + Acetylphosphate in the cytosol. acetyl-CoA:phosphate acetyltransferase (EC 2.3.1.8), encoded by NP_416800.1 or NP_416953.1.
- Phosphate + Sulfoacetaldehyde => Acetylphosphate + Sulfite in the cytosol. acetyl-phosphate:sulfite S-acetyltransferase (acyl-phosphate hydrolysing, 2-oxoethyl-forming) (EC 2.3.3.15, 4.4.1.12), encoded by YP_025294.2.
Subsystem: sulfoacetaldehyde degradation I

- Phosphate + Acetyl-CoA <=> CoA + Acetylphosphate in the cytosol. acetyl-CoA:phosphate acetyltransferase (EC 2.3.1.8), encoded by NP_416800.1 or NP_416953.1.
- ATP + Acetate <=> ADP + Acetylphosphate in the cytosol. ATP:acetate phosphotransferase (EC 2.7.2.15, 2.7.2.1), encoded by NP_416799.1 or NP_416956.1 or NP_417585.2.
Subsystem: pyruvate fermentation to acetate II

- Phosphate + Acetyl-CoA <=> CoA + Acetylphosphate in the cytosol. acetyl-CoA:phosphate acetyltransferase (EC 2.3.1.8), encoded by NP_416800.1 or NP_416953.1.
- Phosphate + Sulfoacetaldehyde => Acetylphosphate + Sulfite in the cytosol. acetyl-phosphate:sulfite S-acetyltransferase (acyl-phosphate hydrolysing, 2-oxoethyl-forming) (EC 2.3.3.15, 4.4.1.12), encoded by YP_025294.2.
Subsystem: sulfolactate degradation II

- 2 Acetyl-CoA <=> CoA + Acetoacetyl-CoA in the cytosol. Acetyl-CoA:acetyl-CoA C-acetyltransferase (EC 2.3.1.16, 2.3.1.9), encoded by NP_415915.1 or NP_416728.1 or NP_416844.1 or NP_417321.2 or YP_026272.1.
- Acetyl-CoA + Butyryl-CoA <=> CoA + 3-Oxohexanoyl-CoA in the cytosol. butanoyl-CoA:acetyl-CoA C-butanoyltransferase (EC 2.3.1.16, 2.3.1.9), encoded by NP_415915.1 or NP_416728.1 or NP_416844.1 or NP_417321.2 or YP_026272.1.
Subsystem: polyhydroxybutanoate biosynthesis

- H2O + NAD + L-Glutamate <=> H+ + NH3 + NADH + 2-Oxoglutarate in the cytosol. L-Glutamate:NAD+ oxidoreductase (deaminating) (EC 1.4.1.3), encoded by NP_416275.1.
Subsystem: L-glutamate degradation I

- H2O + NAD + L-Glutamate <=> H+ + NH3 + NADH + 2-Oxoglutarate in the cytosol. L-Glutamate:NAD+ oxidoreductase (deaminating) (EC 1.4.1.3), encoded by NP_416275.1.
- H2O + NADP + L-Glutamate <=> H+ + NH3 + NADPH + 2-Oxoglutarate in the cytosol. L-Glutamate:NADP+ oxidoreductase (deaminating) (EC 1.4.1.4), encoded by NP_416275.1 and (NP_416963.1 or NP_417363.2 or NP_417680.1) and NP_417679.2.
Subsystem: L-glutamate biosynthesis II

- H2O + NAD + L-Glutamate <=> H+ + NH3 + NADH + 2-Oxoglutarate in the cytosol. L-Glutamate:NAD+ oxidoreductase (deaminating) (EC 1.4.1.3), encoded by NP_416275.1.
- H2O + NADP + L-Glutamate <=> H+ + NH3 + NADPH + 2-Oxoglutarate in the cytosol. L-Glutamate:NADP+ oxidoreductase (deaminating) (EC 1.4.1.4), encoded by NP_416275.1 and (NP_416963.1 or NP_417363.2 or NP_417680.1) and NP_417679.2.
Subsystem: L-glutamate degradation X

- H2O + NAD + L-Glutamate <=> H+ + NH3 + NADH + 2-Oxoglutarate in the cytosol. L-Glutamate:NAD+ oxidoreductase (deaminating) (EC 1.4.1.3), encoded by NP_416275.1.
Subsystem: ethene biosynthesis IV (engineered)

- H2O + NADP + L-Glutamate <=> H+ + NH3 + NADPH + 2-Oxoglutarate in the cytosol. L-Glutamate:NADP+ oxidoreductase (deaminating) (EC 1.4.1.4), encoded by NP_416275.1 and (NP_416963.1 or NP_417363.2 or NP_417680.1) and NP_417679.2.
Subsystem: L-glutamate biosynthesis III

- 2 H2O + ATP + 5-Oxoproline => Phosphate + H+ + ADP + L-Glutamate in the cytosol. 5-oxo-L-proline amidohydrolase (ATP-hydrolysing) (EC 3.5.2.9), encoded by NP_415239.1 and NP_415241.1.
Subsystem: 5-oxo-L-proline metabolism

- H2O + L-Glutamine => NH3 + L-Glutamate in the cytosol. L-Glutamine amidohydrolase (EC 6.3.5.5, 2.7.2.9), encoded by NP_414573.1 and NP_414574.1 and (NP_415018.1 or NP_415200.1 or NP_416041.1) and NP_416527.1.
- H2O + D-Glutamine => NH3 + D-Glutamate in the cytosol. D-Glutamine amidohydrolase (EC 3.5.1.38, 3.5.1.2), encoded by (NP_415018.1 or NP_415200.1 or NP_416041.1) and NP_416527.1.
Subsystem: L-glutamine degradation I

- H2O + L-Glutamine => NH3 + L-Glutamate in the cytosol. L-Glutamine amidohydrolase (EC 6.3.5.5, 2.7.2.9), encoded by NP_414573.1 and NP_414574.1 and (NP_415018.1 or NP_415200.1 or NP_416041.1) and NP_416527.1.
- H2O + D-Glutamine => NH3 + D-Glutamate in the cytosol. D-Glutamine amidohydrolase (EC 3.5.1.38, 3.5.1.2), encoded by (NP_415018.1 or NP_415200.1 or NP_416041.1) and NP_416527.1.
Subsystem: L-glutamate biosynthesis I

- 2-Oxoglutarate + L-Alanine <=> Pyruvate + L-Glutamate in the cytosol. L-Alanine:2-oxoglutarate aminotransferase (EC 2.6.1.2), encoded by NP_416793.1.
Subsystem: L-alanine biosynthesis II

- H2O + NADP + 2,5-Dioxopentanoate <=> 2 H+ + NADPH + 2-Oxoglutarate in the cytosol. 2,5-dioxopentanoate:NADP+ 5-oxidoreductase (EC 1.2.1.3, 1.1.1.70), encoded by NP_414846.1 or NP_415816.1 or NP_415903.4 or NP_415933.1 or NP_415961.1 or NP_416042.2 or NP_416260.1 or NP_417147.1 or NP_418045.4.
Subsystem: trans-4-hydroxy-L-proline degradation II

- H2O + NADP + 2,5-Dioxopentanoate <=> 2 H+ + NADPH + 2-Oxoglutarate in the cytosol. 2,5-dioxopentanoate:NADP+ 5-oxidoreductase (EC 1.2.1.3, 1.1.1.70), encoded by NP_414846.1 or NP_415816.1 or NP_415903.4 or NP_415933.1 or NP_415961.1 or NP_416042.2 or NP_416260.1 or NP_417147.1 or NP_418045.4.
- L-Arabinonate => H2O + 2-Dehydro-3-deoxy-L-pentonate in the cytosol. L-Arabinonate hydro-lyase (EC 4.2.1.25), encoded by YP_026248.1.
Subsystem: L-arabinose degradation III

- H+ + 5-Dehydro-4-deoxy-D-glucarate => H2O + CO2 + 2,5-Dioxopentanoate in the cytosol. 5-Dehydro-4-deoxy-D-glucarate hydro-lyase (decarboxylating) (EC 4.2.1.41), no gene assigned.
- H2O + NADP + 2,5-Dioxopentanoate <=> 2 H+ + NADPH + 2-Oxoglutarate in the cytosol. 2,5-dioxopentanoate:NADP+ 5-oxidoreductase (EC 1.2.1.3, 1.1.1.70), encoded by NP_414846.1 or NP_415816.1 or NP_415903.4 or NP_415933.1 or NP_415961.1 or NP_416042.2 or NP_416260.1 or NP_417147.1 or NP_418045.4.
Subsystem: D-galacturonate degradation II

- H+ + 5-Dehydro-4-deoxy-D-glucarate => H2O + CO2 + 2,5-Dioxopentanoate in the cytosol. 5-Dehydro-4-deoxy-D-glucarate hydro-lyase (decarboxylating) (EC 4.2.1.41), no gene assigned.
- H2O + NADP + 2,5-Dioxopentanoate <=> 2 H+ + NADPH + 2-Oxoglutarate in the cytosol. 2,5-dioxopentanoate:NADP+ 5-oxidoreductase (EC 1.2.1.3, 1.1.1.70), encoded by NP_414846.1 or NP_415816.1 or NP_415903.4 or NP_415933.1 or NP_415961.1 or NP_416042.2 or NP_416260.1 or NP_417147.1 or NP_418045.4.
Subsystem: D-glucuronate degradation II

- H2O + NADP + 2,5-Dioxopentanoate <=> 2 H+ + NADPH + 2-Oxoglutarate in the cytosol. 2,5-dioxopentanoate:NADP+ 5-oxidoreductase (EC 1.2.1.3, 1.1.1.70), encoded by NP_414846.1 or NP_415816.1 or NP_415903.4 or NP_415933.1 or NP_415961.1 or NP_416042.2 or NP_416260.1 or NP_417147.1 or NP_418045.4.
Subsystem: L-lyxonate degradation

- H2O + NADP + 2,5-Dioxopentanoate <=> 2 H+ + NADPH + 2-Oxoglutarate in the cytosol. 2,5-dioxopentanoate:NADP+ 5-oxidoreductase (EC 1.2.1.3, 1.1.1.70), encoded by NP_414846.1 or NP_415816.1 or NP_415903.4 or NP_415933.1 or NP_415961.1 or NP_416042.2 or NP_416260.1 or NP_417147.1 or NP_418045.4.
- D-Xylonate => H2O + 2-Dehydro-3-deoxy-D-xylonate in the cytosol. D-Xylonate hydro-lyase (EC 4.2.1.82), encoded by NP_414803.1 or NP_418717.1.
Subsystem: D-xylose degradation V

- 2 H+ + O2 + Oxalate => 2 CO2 + H2O2 in the cytosol. oxalate:oxygen oxidoreductase (EC 1.2.3.4), encoded by NP_417824.1 and NP_418188.1.
Subsystem: oxalate degradation IV

- H2O + 2 NAD + UDP-glucose <=> 3 H+ + 2 NADH + UDPglucuronate in the cytosol. UDP-glucose:NAD+ 6-oxidoreductase (EC 1.1.1.22), encoded by NP_416532.1.
Subsystem: UDP-alpha-D-glucuronate biosynthesis (from UDP-glucose)